One subsystem of SRR22360836_bin.2 (ParkinsonLab/Chicken_microbiome), a genome-scale metabolic model of an organism or community that the file does not name: 4 reactions and 3 genes.

- H2O + NAD + 4-Oxobutanoate -> 2 H+ + NADH + Succinate in the cytosol. Succinate-semialdehyde:NAD+ oxidoreductase (EC 1.2.1.24), encoded by k141_1997_1555_224.
- H2O + NADP + 4-Oxobutanoate -> 2 H+ + NADPH + Succinate in the cytosol. Succinate-semialdehyde:NADP+ oxidoreductase (EC 1.2.1.79), encoded by k141_1997_1522_215.
- H+ + NADPH + 4-Oxobutanoate -> NADP + 4-Hydroxybutanoate in the cytosol. 4-hydroxybutanoate:NADP+ oxidoreductase (EC 1.2.1.16), encoded by k141_1997_1522_227.
- H+ + NADH + 4-Oxobutanoate <-> NAD + 4-Hydroxybutanoate in the cytosol. 4-Hydroxybutanoate:NAD+ oxidoreductase (EC 1.2.1.16), encoded by k141_1997_1522_227.

Genes: k141_1997_1555_224, k141_1997_1522_215, k141_1997_1522_227

Subsystem: 4-aminobutanoate degradation III